Metabolic pathways - Sander lucioperca (pikeperch) (part 3 of 14)
KEGG pathway sluc01100
Organism: Sander lucioperca (pikeperch) (Eukaryotes > Animals > Fishes > other Teleostei)
Genes are placed on KEGG's reference pathway by orthology. The organism may not use every step.

## GPI-anchor biosynthesis, core oligosaccharide (module M00065, complete in this genome)
8) (GlcN)1 (Ino(acyl)-P)1 (Man)3 (EtN)1 (P)1 <=> (GlcN)1 (Ino(acyl)-P)1 (Man)3 (EtN)2 (P)2. Phosphatidylethanolamine + G00149 <=> 1,2-Diacyl-sn-glycerol + G13044 (R08107, EC 2.7.-.-). Catalysed by GPI ethanolamine phosphate transferase 2/3 subunit F: pigf (116061525); GPI ethanolamine phosphate transferase 3 subunit O: pigo (116045132).
9) (GlcN)1 (Ino(acyl)-P)1 (Man)3 (EtN)2 (P)2 <=> (GlcN)1 (Ino(acyl)-P)1 (Man)3 (EtN)3 (P)3. Phosphatidylethanolamine + G13044 <=> 1,2-Diacyl-sn-glycerol + G13152 (R12702, EC 2.7.-.-). Catalysed by GPI ethanolamine phosphate transferase 2/3 subunit F: pigf; ethanolamine phosphate transferase 2 subunit G: pigg (116036514).

## Gluconeogenesis, oxaloacetate => fructose-6P (module M00003, complete in this genome)
1) Oxaloacetate <=> Phosphoenolpyruvate. GTP + Oxaloacetate <=> GDP + Phosphoenolpyruvate + CO2 (R00431, EC 4.1.1.32). Catalysed by phosphoenolpyruvate carboxykinase (GTP): pck2 (116046283), pck1 (116051114). Alternatively: ITP + Oxaloacetate <=> IDP + Phosphoenolpyruvate + CO2 (R00726, EC 4.1.1.32). Catalysed by phosphoenolpyruvate carboxykinase (GTP): pck2, pck1.
2) Phosphoenolpyruvate <=> 2-Phospho-D-glycerate. Reaction R00658 (eno1a, eno1b, eno2, 116049719, eno3, eno4), as in step 9 of module M00001.
3) 2-Phospho-D-glycerate <=> 3-Phospho-D-glycerate. Reaction R01518 (pgam1b, pgam2, 116054035, bpgm), as in step 8 of module M00001.
4) 3-Phospho-D-glycerate <=> 3-Phospho-D-glyceroyl phosphate. Reaction R01512 (pgk1), as in step 7 of module M00001.
5) 3-Phospho-D-glyceroyl phosphate <=> D-Glyceraldehyde 3-phosphate. Reaction R01061 (116046405, gapdh, gapdhs), as in step 6 of module M00001.
6) D-Glyceraldehyde 3-phosphate <=> Glycerone phosphate. Reaction R01015 (tpi1a, tpi1b), as in step 5 of module M00001.
7) Glycerone phosphate + D-Glyceraldehyde 3-phosphate <=> D-Fructose 1,6-bisphosphate. Reaction R01068 (116045046, aldoca, aldoab, aldob, aldocb), as in step 4 of module M00001.
8) D-Fructose 1,6-bisphosphate <=> D-Fructose 6-phosphate. D-Fructose 1,6-bisphosphate + H2O <=> D-Fructose 6-phosphate + Orthophosphate (R00762, EC 3.1.3.11). Catalysed by fructose-1,6-bisphosphatase I: fbp1a (116053976), fbp2 (116054370), fbp1b (116062969).

## Adenine ribonucleotide degradation, AMP => Urate (module M00958, complete in this genome)
1) AMP <=> IMP. AMP + H2O <=> IMP + Ammonia (R00181, EC 3.5.4.6). Catalysed by AMP deaminase: ampd1 (116040875), ampd2b (116040947), 116041512, ampd3b (116046841), ampd3a (116067723).
2) IMP <=> Inosine. IMP + H2O <=> Inosine + Orthophosphate (R01126, EC 3.1.3.5). Catalysed by 5'-nucleotidase: nt5c2l1 (116035086), 116035727, 116036294, nt5c1aa (116041216), nt5c2b (116042592), 116046890, nt5c2a (116053606), 116065959; 5'-nucleotidase: nt5e (116045407).
3) From the substrate of step 1: AMP <=> Adenosine. AMP + H2O <=> Adenosine + Orthophosphate (R00183, EC 3.1.3.5). Catalysed by 5'-nucleotidase: nt5c2l1, 116035727, 116036294, nt5c1aa, nt5c2b, 116046890, nt5c2a, 116065959; 5'-nucleotidase: nt5e.
4) Adenosine <=> Inosine. Adenosine + H2O <=> Inosine + Ammonia (R01560, EC 3.5.4.4). Catalysed by adenosine deaminase: ada (116059773); purine-nucleoside/S-methyl-5'-thioadenosine phosphorylase / adenosine deaminase: lacc1; adenosine deaminase CECR1: 116040220, ada2b (116060102).
5) Inosine <=> Hypoxanthine. Inosine + Orthophosphate <=> Hypoxanthine + alpha-D-Ribose 1-phosphate (R01863, EC 2.4.2.1). Catalysed by purine-nucleoside phosphorylase: pnp4a (116047833), 116048864, pnp5a (116053360), pnp6 (116057476), pnp4b (116058509); purine-nucleoside/S-methyl-5'-thioadenosine phosphorylase / adenosine deaminase: lacc1.
6) Hypoxanthine <=> Xanthine. Hypoxanthine + NAD+ + H2O <=> Xanthine + NADH + H+ (R01768, EC 1.17.1.4). Catalysed by xanthine dehydrogenase/oxidase: xdh (116064651). Alternatively: Hypoxanthine + Oxygen + H2O <=> Xanthine + Hydrogen peroxide (R01769, EC 1.17.3.2). Catalysed by xanthine dehydrogenase/oxidase: xdh.
7) Xanthine <=> Urate. Xanthine + NAD+ + H2O <=> Urate + NADH + H+ (R02103, EC 1.17.1.4). Catalysed by xanthine dehydrogenase/oxidase: xdh. Alternatively: Xanthine + H2O + Oxygen <=> Urate + Hydrogen peroxide (R02107, EC 1.17.3.2). Catalysed by xanthine dehydrogenase/oxidase: xdh.

## Deoxyribonucleotide biosynthesis, ADP/GDP/CDP/UDP => dATP/dGTP/dCTP/dUTP (module M00053, complete in this genome)
1) ADP <=> dADP. dADP + Thioredoxin disulfide + H2O <=> Thioredoxin + ADP (R02017, EC 1.17.4.1). Catalysed by ribonucleoside-diphosphate reductase subunit M1: 116047711, 116064736; ribonucleoside-diphosphate reductase subunit M2: rrm2b (116047421), 116061527, 116061541.
2) dADP <=> dATP. ATP + dADP <=> ADP + dATP (R01137, EC 2.7.4.6). Catalysed by nucleoside-diphosphate kinase: nme7 (116058902), 116067483; adenylate/nucleoside-diphosphate kinase: ak9 (116066388).
3) New starting compound: GDP <=> dGDP. dGDP + Thioredoxin disulfide + H2O <=> GDP + Thioredoxin (R02019, EC 1.17.4.1). Catalysed by ribonucleoside-diphosphate reductase subunit M1: 116047711, 116064736; ribonucleoside-diphosphate reductase subunit M2: rrm2b, 116061527, 116061541.
4) dGDP <=> dGTP. ATP + dGDP <=> ADP + dGTP (R01857, EC 2.7.4.6). Catalysed by nucleoside-diphosphate kinase: nme7, 116067483; adenylate/nucleoside-diphosphate kinase: ak9.
5) New starting compound: CDP <=> dCDP. dCDP + Thioredoxin disulfide + H2O <=> Thioredoxin + CDP (R02024, EC 1.17.4.1). Catalysed by ribonucleoside-diphosphate reductase subunit M1: 116047711, 116064736; ribonucleoside-diphosphate reductase subunit M2: rrm2b, 116061527, 116061541.
6) dCDP <=> dCTP. ATP + dCDP <=> ADP + dCTP (R02326, EC 2.7.4.6). Catalysed by nucleoside-diphosphate kinase: nme7, 116067483; adenylate/nucleoside-diphosphate kinase: ak9.
7) New starting compound: UDP <=> dUDP. dUDP + Thioredoxin disulfide + H2O <=> Thioredoxin + UDP (R02018, EC 1.17.4.1). Catalysed by ribonucleoside-diphosphate reductase subunit M1: 116047711, 116064736; ribonucleoside-diphosphate reductase subunit M2: rrm2b, 116061527, 116061541.
8) dUDP <=> dUTP. ATP + dUDP <=> ADP + dUTP (R02331, EC 2.7.4.6). Catalysed by nucleoside-diphosphate kinase: nme7, 116067483; adenylate/nucleoside-diphosphate kinase: ak9.

## Glucuronate pathway (uronate pathway) (module M00014, complete in this genome)
1) UDP-glucose <=> UDP-glucuronate. UDP-glucose + H2O + 2 NAD+ <=> UDP-glucuronate + 2 NADH + 2 H+ (R00286, EC 1.1.1.22). Catalysed by UDPglucose 6-dehydrogenase: ugdh (116040408).
2) UDP-glucuronate <=> beta-D-Glucuronoside. UDP-glucuronate + ROH <=> UDP + beta-D-Glucuronoside (R01383, EC 2.4.1.17). Catalysed by glucuronosyltransferase: ugt5d1 (116037090), 116037595, 116037598, 116037707, 116038372, 116042332, 116042333, 116053836, 116053838, 116053839, 116053840, 116054326, 116054338, 116054386, 116055077, 116055080, 116061360.
3) beta-D-Glucuronoside <=> D-Glucuronate. H2O + beta-D-Glucuronoside <=> D-Glucuronate + Alcohol (R01478, EC 3.2.1.31). Catalysed by beta-glucuronidase: 116058101; klotho: kl (116036951).
4) D-Glucuronate <=> L-Gulonate. L-Gulonate + NADP+ <=> D-Glucuronate + NADPH + H+ (R01481, EC 1.1.1.2). Catalysed by alcohol dehydrogenase (NADP+): akr1a1a (116056713), akr1a1b (116063419).
5) L-Gulonate <=> 3-Dehydro-L-gulonate. L-Gulonate + NAD+ <=> 3-Dehydro-L-gulonate + NADH + H+ (R02640, EC 1.1.1.45). Catalysed by L-gulonate 3-dehydrogenase: cryl1 (116062300).
6) 3-Dehydro-L-gulonate <=> L-Xylulose. Reaction R01905. No gene is listed for this step.
7) L-Xylulose <=> Xylitol. Xylitol + NADP+ <=> L-Xylulose + NADPH + H+ (R01904, EC 1.1.1.10). Catalysed by L-xylulose reductase: dcxr (116067497).
8) Xylitol <=> D-Xylulose. Xylitol + NAD+ <=> D-Xylulose + NADH + H+ (R01896, EC 1.1.1.14). Catalysed by L-iditol 2-dehydrogenase: sord (116067672).
9) D-Xylulose <=> D-Xylulose 5-phosphate. ATP + D-Xylulose <=> ADP + D-Xylulose 5-phosphate (R01639, EC 2.7.1.17). Catalysed by xylulokinase: xylb (116057848).

## N-glycan biosynthesis, complex type (module M00075, complete in this genome)
1) (GlcNAc)3 (Man)5 (Asn)1 <=> (GlcNAc)3 (Man)3 (Asn)1. G00013 + 2 H2O <=> G00014 + 2 alpha-D-Mannose (R05984, EC 3.2.1.114). Catalysed by alpha-mannosidase II: man2a2 (116038801), 116065613.
2) (GlcNAc)3 (Man)3 (Asn)1 <=> (GlcNAc)4 (Man)3 (Asn)1. UDP-N-acetyl-D-glucosamine + G00014 <=> UDP + G00015 (R05985, EC 2.4.1.143). Catalysed by alpha-1,6-mannosyl-glycoprotein beta-1,2-N-acetylglucosaminyltransferase: si:ch73-91k6.2 (116047014), mgat2 (116066305).
3) (GlcNAc)4 (Man)3 (Asn)1 <=> (GlcNAc)5 (Man)3 (Asn)1. UDP-N-acetyl-D-glucosamine + G00015 <=> UDP + G00019 (R05986, EC 2.4.1.144). Catalysed by beta-1,4-mannosyl-glycoprotein beta-1,4-N-acetylglucosaminyltransferase: mgat3b (116042688).
4) From the product of step 2: (GlcNAc)4 (Man)3 (Asn)1 <=> (GlcNAc)5 (Man)3 (Asn)1. UDP-N-acetyl-D-glucosamine + G00015 <=> UDP + G00020 (R05987, EC 2.4.1.145). Catalysed by alpha-1,3-mannosylglycoprotein beta-1,4-N-acetylglucosaminyltransferase A/B: mgat4a (116046062), mgat4b (116062476), zgc:154054 (116064265).
5) (GlcNAc)5 (Man)3 (Asn)1 <=> (GlcNAc)6 (Man)3 (Asn)1. UDP-N-acetyl-D-glucosamine + G00020 <=> UDP + G00021 (R05991, EC 2.4.1.155). Catalysed by alpha-1,3(6)-mannosylglycoprotein beta-1,6-N-acetyl-glucosaminyltransferase: 116037737, mgat5 (116044574).
6) (GlcNAc)6 (Man)3 (Asn)1 <=> (GlcNAc)7 (Man)3 (Asn)1. Reaction R05992. No gene is listed for this step.
7) From the product of step 2: (GlcNAc)4 (Man)3 (Asn)1 <=> Core fucose. GDP-L-fucose + G00015 <=> GDP + Core fucose (R05988, EC 2.4.1.68). Catalysed by glycoprotein 6-alpha-L-fucosyltransferase: fut8b (116066050).
8) Core fucose <=> (Gal)2 (GlcNAc)4 (LFuc)1 (Man)3 (Asn)1. 2 UDP-D-galactose + Core fucose <=> 2 UDP + G00017 (R05989, EC 2.4.1.38). Catalysed by beta-1,4-galactosyltransferase 1: 116051105, b4galt1l (116060258); beta-1,4-galactosyltransferase 2: b4galt2 (116046231); beta-1,4-galactosyltransferase 3: si:dkey-199f5.8 (116060298), b4galt3 (116062138).
9) (Gal)2 (GlcNAc)4 (LFuc)1 (Man)3 (Asn)1 <=> DS 3. 2 CMP-N-acetylneuraminate + G00017 <=> 2 CMP + DS 3 (R05990, EC 2.4.3.1). Catalysed by beta-galactoside alpha-2,6-sialyltransferase (sialyltransferase 1): st6gal1 (116065100).

## Heparan sulfate degradation (module M00078, complete in this genome)
1) Heparan sulfate <=> (GlcA)2 (GlcN)1 (GlcNAc)1 (LIdoA)1 (S)4. Heparan sulfate + H2O <=> Heparan sulfate + G13034 (R07811, EC 3.2.1.166, 3.2.1.-). Catalysed by heparanase: hpse (116041823); heparanase 2: hpse2 (116053892).
2) (GlcA)2 (GlcN)1 (GlcNAc)1 (LIdoA)1 (S)4 <=> (GlcA)2 (GlcN)1 (GlcNAc)1 (LIdoA)1 (S)3. G13034 + H2O <=> G13035 + Sulfate (R07812, EC 3.1.6.13). Catalysed by iduronate 2-sulfatase: ids (116036600).
3) (GlcA)2 (GlcN)1 (GlcNAc)1 (LIdoA)1 (S)3 <=> (GlcA)2 (GlcN)1 (GlcNAc)1 (S)3. G13035 + H2O <=> G13036 + L-Iduronic acid (R07813, EC 3.2.1.76). Catalysed by L-iduronidase: idua (116050618).
4) (GlcA)2 (GlcN)1 (GlcNAc)1 (S)3 <=> (GlcA)2 (GlcN)1 (GlcNAc)1 (S)2. G13036 + H2O <=> G13037 + Sulfate (R07814, EC 3.10.1.1). Catalysed by N-sulfoglucosamine sulfohydrolase: sgsh (116042645).
5) (GlcA)2 (GlcN)1 (GlcNAc)1 (S)2 <=> (GlcA)2 (GlcNAc)2 (S)2. Acetyl-CoA + G13037 <=> CoA + G13038 (R07815, EC 2.3.1.78). Catalysed by heparan-alpha-glucosaminide N-acetyltransferase: si:dkey-192p21.6 (116039391), hgsnat (116040421).
6) (GlcA)2 (GlcNAc)2 (S)2 <=> (GlcA)2 (GlcNAc)1 (S)2. G13038 + H2O <=> G13039 + N-Acetyl-D-glucosamine (R07816, EC 3.2.1.50). Catalysed by alpha-N-acetylglucosaminidase: naglu (116067488).
7) (GlcA)2 (GlcNAc)1 (S)2 <=> (GlcA)2 (GlcNAc)1 (S)1. Reaction R07817. No gene is listed for this step.
8) (GlcA)2 (GlcNAc)1 (S)1 <=> (GlcA)1 (GlcNAc)1 (S)1. G13040 + H2O <=> G09660 + D-Glucuronate (R07818, EC 3.2.1.31). Catalysed by beta-glucuronidase: 116058101.
9) (GlcA)1 (GlcNAc)1 (S)1 <=> (GlcA)1 (GlcNAc)1. G09660 + H2O <=> G02632 + Sulfate (R07819, EC 3.1.6.14). Catalysed by N-acetylglucosamine-6-sulfatase: gnsb (116041827), gnsa (116060209).

## beta-Oxidation, peroxisome, VLCFA (module M00861, complete in this genome)
1) (6Z,9Z,12Z,15Z,18Z,21Z)-Tetracosahexaenoyl-CoA => (2E,6Z,9Z,12Z,15Z,18Z,21Z)-Tetracosaheptaenoyl-CoA. (6Z,9Z,12Z,15Z,18Z,21Z)-Tetracosahexaenoyl-CoA + Oxygen <=> (2E,6Z,9Z,12Z,15Z,18Z,21Z)-Tetracosaheptaenoyl-CoA + Hydrogen peroxide (R07934, EC 1.3.3.6). Catalysed by acyl-CoA oxidase: acox1, 116043880, 116043891.
2) (2E,6Z,9Z,12Z,15Z,18Z,21Z)-Tetracosaheptaenoyl-CoA => (3R,6Z,9Z,12Z,15Z,18Z,21Z)-3-Hydroxytetracosahexaenoyl-CoA. (3R,6Z,9Z,12Z,15Z,18Z,21Z)-3-Hydroxytetracosahexaenoyl-CoA <=> (2E,6Z,9Z,12Z,15Z,18Z,21Z)-Tetracosaheptaenoyl-CoA + H2O (R07935, EC 4.2.1.119). Catalysed by (3R)-3-hydroxyacyl-CoA dehydrogenase / 3a,7a,12a-trihydroxy-5b-cholest-24-enoyl-CoA hydratase / enoyl-CoA hydratase 2: hsd17b4 (116054060).
3) (3R,6Z,9Z,12Z,15Z,18Z,21Z)-3-Hydroxytetracosahexaenoyl-CoA => (6Z,9Z,12Z,15Z,18Z,21Z)-3-Oxotetracosahexaenoyl-CoA. (3R,6Z,9Z,12Z,15Z,18Z,21Z)-3-Hydroxytetracosahexaenoyl-CoA + NAD+ <=> (6Z,9Z,12Z,15Z,18Z,21Z)-3-Oxotetracosahexaenoyl-CoA + NADH + H+ (R07936, EC 1.1.1.-). Catalysed by (3R)-3-hydroxyacyl-CoA dehydrogenase / 3a,7a,12a-trihydroxy-5b-cholest-24-enoyl-CoA hydratase / enoyl-CoA hydratase 2: hsd17b4.
4) (6Z,9Z,12Z,15Z,18Z,21Z)-3-Oxotetracosahexaenoyl-CoA => (4Z,7Z,10Z,13Z,16Z,19Z)-Docosahexaenoyl-CoA. (4Z,7Z,10Z,13Z,16Z,19Z)-Docosahexaenoyl-CoA + Acetyl-CoA <=> CoA + (6Z,9Z,12Z,15Z,18Z,21Z)-3-Oxotetracosahexaenoyl-CoA (R07937, EC 2.3.1.16, 2.3.1.176). Catalysed by acetyl-CoA acyltransferase 1: acaa1; sterol carrier protein 2: scp2a (116045792).
5) New starting compound: (6Z,9Z,12Z,15Z,18Z)-Tetracosapentaenoyl-CoA => (2E,6Z,9Z,12Z,15Z,18Z)-Tetracosahexaenoyl-CoA. (6Z,9Z,12Z,15Z,18Z)-Tetracosapentaenoyl-CoA + Oxygen <=> (2E,6Z,9Z,12Z,15Z,18Z)-Tetracosahexaenoyl-CoA + Hydrogen peroxide (R07950, EC 1.3.3.6). Catalysed by acyl-CoA oxidase: acox1, 116043880, 116043891.
6) (2E,6Z,9Z,12Z,15Z,18Z)-Tetracosahexaenoyl-CoA => (3R,6Z,9Z,12Z,15Z,18Z)-3-Hydroxytetracosapentaenoyl-CoA. (3R,6Z,9Z,12Z,15Z,18Z)-3-Hydroxytetracosapentaenoyl-CoA <=> (2E,6Z,9Z,12Z,15Z,18Z)-Tetracosahexaenoyl-CoA + H2O (R07951, EC 4.2.1.119). Catalysed by (3R)-3-hydroxyacyl-CoA dehydrogenase / 3a,7a,12a-trihydroxy-5b-cholest-24-enoyl-CoA hydratase / enoyl-CoA hydratase 2: hsd17b4.
7) (3R,6Z,9Z,12Z,15Z,18Z)-3-Hydroxytetracosapentaenoyl-CoA => (6Z,9Z,12Z,15Z,18Z)-3-Oxotetracosapentaenoyl-CoA. (3R,6Z,9Z,12Z,15Z,18Z)-3-Hydroxytetracosapentaenoyl-CoA + NAD+ <=> (6Z,9Z,12Z,15Z,18Z)-3-Oxotetracosapentaenoyl-CoA + NADH + H+ (R07952, EC 1.1.1.-). Catalysed by (3R)-3-hydroxyacyl-CoA dehydrogenase / 3a,7a,12a-trihydroxy-5b-cholest-24-enoyl-CoA hydratase / enoyl-CoA hydratase 2: hsd17b4.
8) (6Z,9Z,12Z,15Z,18Z)-3-Oxotetracosapentaenoyl-CoA => (4Z,7Z,10Z,13Z,16Z)-Docosapentaenoyl-CoA. (4Z,7Z,10Z,13Z,16Z)-Docosapentaenoyl-CoA + Acetyl-CoA <=> CoA + (6Z,9Z,12Z,15Z,18Z)-3-Oxotetracosapentaenoyl-CoA (R07953, EC 2.3.1.16, 2.3.1.176). Catalysed by acetyl-CoA acyltransferase 1: acaa1; sterol carrier protein 2: scp2a.

## Heme biosynthesis, animals and fungi, glycine => heme (module M00868, complete in this genome)
1) Glycine <=> 5-Aminolevulinate. Succinyl-CoA + Glycine <=> 5-Aminolevulinate + CoA + CO2 (R00830, EC 2.3.1.37). Catalysed by 5-aminolevulinate synthase: alas2 (116040731), alas1 (116051347), 116062215.
2) 5-Aminolevulinate <=> Porphobilinogen. 2 5-Aminolevulinate <=> Porphobilinogen + 2 H2O (R00036, EC 4.2.1.24). Catalysed by porphobilinogen synthase: alad (116034789).
3) Porphobilinogen <=> Hydroxymethylbilane. 4 Porphobilinogen + H2O <=> Hydroxymethylbilane + 4 Ammonia (R00084, EC 2.5.1.61). Catalysed by hydroxymethylbilane synthase: 116038859.
4) Hydroxymethylbilane <=> Uroporphyrinogen III. Hydroxymethylbilane <=> Uroporphyrinogen III + H2O (R03165, EC 4.2.1.75). Catalysed by uroporphyrinogen-III synthase: uros (116061392).
5) Uroporphyrinogen III <=> Coproporphyrinogen III. Uroporphyrinogen III <=> Coproporphyrinogen III + 4 CO2 (R03197, EC 4.1.1.37). Catalysed by uroporphyrinogen decarboxylase: urod (116042026).
6) Coproporphyrinogen III <=> Protoporphyrinogen IX. Coproporphyrinogen III + Oxygen <=> Protoporphyrinogen IX + 2 CO2 + 2 H2O (R03220, EC 1.3.3.3). Catalysed by coproporphyrinogen III oxidase: cpox (116055439).
7) Protoporphyrinogen IX <=> Protoporphyrin. Protoporphyrinogen IX + 3 Oxygen <=> Protoporphyrin + 3 Hydrogen peroxide (R03222, EC 1.3.3.4). Catalysed by protoporphyrinogen/coproporphyrinogen III oxidase: ppox (116066644).
8) Protoporphyrin <=> Heme. Protoporphyrin + Fe2+ <=> Heme + 2 H+ (R00310, EC 4.98.1.1). Catalysed by protoporphyrin/coproporphyrin ferrochelatase: fech (116034768).

## NAD biosynthesis, tryptophan => quinolinate => NAD (module M00912, complete in this genome)
1) L-Tryptophan <=> L-Formylkynurenine. L-Tryptophan + Oxygen <=> L-Formylkynurenine (R00678, EC 1.13.11.11, 1.13.11.52). Catalysed by tryptophan 2,3-dioxygenase: 116052894, 116052895; indoleamine 2,3-dioxygenase: ido1 (116053927), 116055474.
2) L-Formylkynurenine <=> L-Kynurenine. L-Formylkynurenine + H2O <=> Formate + L-Kynurenine (R01959, EC 3.5.1.9). Catalysed by arylformamidase: afmid (116042602).
3) L-Kynurenine <=> 3-Hydroxy-L-kynurenine. L-Kynurenine + Oxygen + NADPH + H+ <=> 3-Hydroxy-L-kynurenine + NADP+ + H2O (R01960, EC 1.14.13.9). Catalysed by kynurenine 3-monooxygenase: 116047863.
4) 3-Hydroxy-L-kynurenine <=> 3-Hydroxyanthranilate. 3-Hydroxy-L-kynurenine + H2O <=> 3-Hydroxyanthranilate + L-Alanine (R02668, EC 3.7.1.3). Catalysed by kynureninase: kynu (116048621).
5) 3-Hydroxyanthranilate <=> 2-Amino-3-carboxymuconate semialdehyde. 3-Hydroxyanthranilate + Oxygen <=> 2-Amino-3-carboxymuconate semialdehyde (R02665, EC 1.13.11.6). Catalysed by 3-hydroxyanthranilate 3,4-dioxygenase: haao (116039367).
6) 2-Amino-3-carboxymuconate semialdehyde <=> Quinolinate. Quinolinate + H2O <=> 2-Amino-3-carboxymuconate semialdehyde (R04293). Non-enzymatic.
7) Quinolinate <=> Nicotinate D-ribonucleotide. Nicotinate D-ribonucleotide + Diphosphate + CO2 <=> Quinolinate + 5-Phospho-alpha-D-ribose 1-diphosphate (R03348, EC 2.4.2.19). Catalysed by nicotinate-nucleotide pyrophosphorylase (carboxylating): 116039656.
8) Nicotinate D-ribonucleotide <=> Deamino-NAD+. ATP + Nicotinate D-ribonucleotide <=> Diphosphate + Deamino-NAD+ (R03005, EC 2.7.7.1, 2.7.7.18). Catalysed by nicotinamide mononucleotide adenylyltransferase: 116037237, nmnat1 (116040781), nmnat2 (116052714).
9) Deamino-NAD+ <=> NAD+. ATP + Deamino-NAD+ + L-Glutamine + H2O <=> AMP + Diphosphate + NAD+ + L-Glutamate (R00257, EC 6.3.5.1). Catalysed by NAD+ synthase (glutamine-hydrolysing): nadsyn1 (116045204).

## Ubiquinone biosynthesis, eukaryotes, 4-hydroxybenzoate + polyprenyl-PP => ubiquinone (module M00128, complete in this genome)
1) 4-Hydroxybenzoate + all-trans-Polyprenyl diphosphate <=> 4-Hydroxy-3-polyprenylbenzoate. all-trans-Polyprenyl diphosphate + 4-Hydroxybenzoate <=> 4-Hydroxy-3-polyprenylbenzoate + Diphosphate (R05000, EC 2.5.1.39). Catalysed by 4-hydroxybenzoate polyprenyltransferase: coq2 (116053987).
2) 4-Hydroxy-3-polyprenylbenzoate <=> 3,4-Dihydroxy-5-polyprenylbenzoate. 4-Hydroxy-3-polyprenylbenzoate + 2 Reduced [2Fe-2S] ferredoxin + Oxygen + 2 H+ <=> 3,4-Dihydroxy-5-polyprenylbenzoate + 2 Oxidized [2Fe-2S] ferredoxin + H2O (R08770, EC 1.14.15.45). Catalysed by 4-hydroxy-3-polyprenylbenzoate 5-hydroxylase / 2-methoxy-6-polyprenylphenol 4-hydroxylase: coq6 (116035569).
3) 3,4-Dihydroxy-5-polyprenylbenzoate <=> 3-Methoxy-4-hydroxy-5-polyprenylbenzoate. 3,4-Dihydroxy-5-polyprenylbenzoate + S-Adenosyl-L-methionine <=> 3-Methoxy-4-hydroxy-5-polyprenylbenzoate + S-Adenosyl-L-homocysteine (R08771, EC 2.1.1.114). Catalysed by polyprenyldihydroxybenzoate methyltransferase / 3-demethylubiquinol 3-O-methyltransferase: coq3 (116066548).
4) 3-Methoxy-4-hydroxy-5-polyprenylbenzoate <=> 2-Polyprenyl-6-methoxyphenol. 3-Methoxy-4-hydroxy-5-polyprenylbenzoate <=> 2-Polyprenyl-6-methoxyphenol + CO2 (R08772, EC 4.1.1.130). Catalysed by 4-hydroxy-3-methoxy-5-polyprenylbenzoate decarboxylase: coq4 (116034970).
5) 2-Polyprenyl-6-methoxyphenol <=> 2-Methoxy-6-all-trans-polyprenyl-1,4-benzoquinol. 2-Polyprenyl-6-methoxyphenol + 2 Reduced [2Fe-2S] ferredoxin + Oxygen + 2 H+ <=> 2-Methoxy-6-all-trans-polyprenyl-1,4-benzoquinol + 2 Oxidized [2Fe-2S] ferredoxin + H2O (R13426, EC 1.14.15.46). Catalysed by 4-hydroxy-3-polyprenylbenzoate 5-hydroxylase / 2-methoxy-6-polyprenylphenol 4-hydroxylase: coq6.
6) 2-Methoxy-6-all-trans-polyprenyl-1,4-benzoquinol <=> 5-Methoxy-2-methyl-3-(all-trans-polyprenyl)benzene-1,4-diol. S-Adenosyl-L-methionine + 2-Methoxy-6-all-trans-polyprenyl-1,4-benzoquinol <=> S-Adenosyl-L-homocysteine + 5-Methoxy-2-methyl-3-(all-trans-polyprenyl)benzene-1,4-diol (R09737, EC 2.1.1.201). Catalysed by 2-methoxy-6-polyprenyl-1,4-benzoquinol methylase: coq5 (116054039).
7) 5-Methoxy-2-methyl-3-(all-trans-polyprenyl)benzene-1,4-diol => 2-Polyprenyl-3-methyl-6-methoxy-1,4-benzoquinone. Reaction R13456. No gene is listed for this step.
8) 2-Polyprenyl-3-methyl-6-methoxy-1,4-benzoquinone <=> 2-Polyprenyl-3-methyl-5-hydroxy-6-methoxy-1,4-benzoquinone. 2-Polyprenyl-3-methyl-6-methoxy-1,4-benzoquinone + NADH + Oxygen <=> 2-Polyprenyl-3-methyl-5-hydroxy-6-methoxy-1,4-benzoquinone + NAD+ + H2O (R13408, EC 1.14.13.253). Catalysed by 3-demethoxyubiquinone 3-hydroxylase (NADH): coq7 (116057238).
9) 2-Polyprenyl-3-methyl-5-hydroxy-6-methoxy-1,4-benzoquinone <=> Ubiquinone. 2-Polyprenyl-3-methyl-5-hydroxy-6-methoxy-1,4-benzoquinone + S-Adenosyl-L-methionine <=> Ubiquinone + S-Adenosyl-L-homocysteine (R08781, EC 2.1.1.64). Catalysed by polyprenyldihydroxybenzoate methyltransferase / 3-demethylubiquinol 3-O-methyltransferase: coq3.

## Tryptophan metabolism, tryptophan => kynurenine => 2-aminomuconate (module M00038, complete in this genome)
1) L-Tryptophan <=> L-Formylkynurenine. Reaction R00678 (116052894, 116052895, ido1, 116055474), as in step 1 of module M00912.
2) L-Formylkynurenine <=> L-Kynurenine. Reaction R01959 (afmid), as in step 2 of module M00912.
3) L-Kynurenine <=> 3-Hydroxy-L-kynurenine. Reaction R01960 (116047863), as in step 3 of module M00912.
4) 3-Hydroxy-L-kynurenine <=> 3-Hydroxyanthranilate. Reaction R02668 (kynu), as in step 4 of module M00912.
5) 3-Hydroxyanthranilate <=> 2-Amino-3-carboxymuconate semialdehyde. Reaction R02665 (haao), as in step 5 of module M00912.
6) 2-Amino-3-carboxymuconate semialdehyde <=> 2-Aminomuconate semialdehyde. 2-Amino-3-carboxymuconate semialdehyde <=> 2-Aminomuconate semialdehyde + CO2 (R04323, EC 4.1.1.45). Catalysed by aminocarboxymuconate-semialdehyde decarboxylase: acmsd (116044560).
7) 2-Aminomuconate semialdehyde <=> 2-Aminomuconate. 2-Aminomuconate semialdehyde + NAD+ + H2O <=> 2-Aminomuconate + H+ + NADH (R03889, EC 1.2.1.32). Catalysed by aminomuconate-semialdehyde dehydrogenase: aldh8a1 (116066304).

## C5 isoprenoid biosynthesis, mevalonate pathway (module M00095, complete in this genome)
1) Acetyl-CoA <=> Acetoacetyl-CoA. Reaction R00238 (acat1, acat2, acaa2, hadhb, acaa1), as in step 28 of module M00087.
2) Acetoacetyl-CoA + Acetyl-CoA <=> (S)-3-Hydroxy-3-methylglutaryl-CoA. (S)-3-Hydroxy-3-methylglutaryl-CoA + CoA <=> Acetyl-CoA + H2O + Acetoacetyl-CoA (R01978, EC 2.3.3.10). Catalysed by hydroxymethylglutaryl-CoA synthase: hmgcs1 (116041461).
3) (S)-3-Hydroxy-3-methylglutaryl-CoA <=> (R)-Mevalonate. (R)-Mevalonate + CoA + 2 NADP+ <=> (S)-3-Hydroxy-3-methylglutaryl-CoA + 2 NADPH + 2 H+ (R02082, EC 1.1.1.34). Catalysed by hydroxymethylglutaryl-CoA reductase (NADPH): hmgcra (116050416), 116063008.
4) (R)-Mevalonate <=> (R)-5-Phosphomevalonate. ATP + (R)-Mevalonate <=> ADP + (R)-5-Phosphomevalonate (R02245, EC 2.7.1.36). Catalysed by mevalonate kinase: mvk (116056838).
5) (R)-5-Phosphomevalonate <=> (R)-5-Diphosphomevalonate. ATP + (R)-5-Phosphomevalonate <=> ADP + (R)-5-Diphosphomevalonate (R03245, EC 2.7.4.2). Catalysed by phosphomevalonate kinase: pmvk (116058492).
6) (R)-5-Diphosphomevalonate <=> Isopentenyl diphosphate. ATP + (R)-5-Diphosphomevalonate <=> ADP + Orthophosphate + Isopentenyl diphosphate + CO2 (R01121, EC 4.1.1.33). Catalysed by diphosphomevalonate decarboxylase: mvda (116060567).
7) Isopentenyl diphosphate <=> Dimethylallyl diphosphate (R01123, EC 5.3.3.2). Catalysed by isopentenyl-diphosphate Delta-isomerase: idi1 (116055739).

## Purine degradation, xanthine => urea (module M00546, complete in this genome)
1) Xanthine <=> Urate. Reaction R02103 (xdh), as in step 7 of module M00958. Alternatively: Reaction R02107 (xdh), as in step 7 of module M00958.
2) Urate <=> 5-Hydroxyisourate. Urate + Oxygen + H2O <=> 5-Hydroxyisourate + Hydrogen peroxide (R02106, EC 1.7.3.3). Catalysed by urate oxidase: uox (116055423).
3) 5-Hydroxyisourate <=> 5-Hydroxy-2-oxo-4-ureido-2,5-dihydro-1H-imidazole-5-carboxylate. 5-Hydroxyisourate + H2O <=> 5-Hydroxy-2-oxo-4-ureido-2,5-dihydro-1H-imidazole-5-carboxylate (R06601, EC 3.5.2.17). Catalysed by 5-hydroxyisourate hydrolase: urahb (116036370), uraha (116060733).
4) 5-Hydroxy-2-oxo-4-ureido-2,5-dihydro-1H-imidazole-5-carboxylate <=> (S)-Allantoin. 5-Hydroxy-2-oxo-4-ureido-2,5-dihydro-1H-imidazole-5-carboxylate <=> (S)-Allantoin + CO2 (R06604, EC 4.1.1.97). Catalysed by 2-oxo-4-hydroxy-4-carboxy-5-ureidoimidazoline decarboxylase: urad (116037966).
5) (S)-Allantoin <=> Allantoate. (S)-Allantoin + H2O <=> Allantoate (R02425, EC 3.5.2.5). Catalysed by allantoinase: zgc:103559 (116054893).
6) Allantoate <=> Urea. Allantoate + H2O <=> (S)-Ureidoglycolate + Urea (R02422, EC 3.5.3.4). Catalysed by allantoicase: allc (116061512).

## Steroid hormone biosynthesis, cholesterol => pregnenolone => progesterone (module M00107, complete in this genome)
1) Cholesterol <=> 20alpha-Hydroxycholesterol. Cholesterol + Oxygen + 2 H+ + 2 Reduced adrenal ferredoxin <=> 20alpha-Hydroxycholesterol + H2O + 2 Oxidized adrenal ferredoxin (R01454, EC 1.14.15.6). Catalysed by cholesterol monooxygenase (side-chain-cleaving): 116038300.
2) 20alpha-Hydroxycholesterol <=> 20alpha,22beta-Dihydroxycholesterol. 20alpha-Hydroxycholesterol + Oxygen + 2 Reduced adrenal ferredoxin + 2 H+ <=> 20alpha,22beta-Dihydroxycholesterol + H2O + 2 Oxidized adrenal ferredoxin (R04854, EC 1.14.15.6). Catalysed by cholesterol monooxygenase (side-chain-cleaving): 116038300.
3) From the substrate of step 1: Cholesterol <=> 22(R)-Hydroxycholesterol. Cholesterol + Oxygen + 2 Reduced adrenal ferredoxin + 2 H+ <=> 22(R)-Hydroxycholesterol + H2O + 2 Oxidized adrenal ferredoxin (R02723, EC 1.14.15.6). Catalysed by cholesterol monooxygenase (side-chain-cleaving): 116038300.
4) 22(R)-Hydroxycholesterol <=> 20alpha,22beta-Dihydroxycholesterol. 22(R)-Hydroxycholesterol + Oxygen + 2 Reduced adrenal ferredoxin + 2 H+ <=> 20alpha,22beta-Dihydroxycholesterol + H2O + 2 Oxidized adrenal ferredoxin (R04855, EC 1.14.15.6). Catalysed by cholesterol monooxygenase (side-chain-cleaving): 116038300.
5) 20alpha,22beta-Dihydroxycholesterol <=> Pregnenolone. 20alpha,22beta-Dihydroxycholesterol + Oxygen + 2 Reduced adrenal ferredoxin + 2 H+ <=> 4-Methylpentanal + Pregnenolone + 2 H2O + 2 Oxidized adrenal ferredoxin (R03933, EC 1.14.15.6). Catalysed by cholesterol monooxygenase (side-chain-cleaving): 116038300.
6) Pregnenolone <=> Progesterone. Pregnenolone + NAD+ <=> Progesterone + NADH + H+ (R02216, EC 1.1.1.145, 5.3.3.1). Catalysed by 3beta-hydroxy-Delta5-steroid dehydrogenase / steroid Delta-isomerase: hsd3b1 (116059361).

## Pyrimidine degradation, uracil => beta-alanine, thymine => 3-aminoisobutanoate (module M00046, complete in this genome)
1) Uracil <=> 5,6-Dihydrouracil. 5,6-Dihydrouracil + NADP+ <=> Uracil + NADPH + H+ (R00978, EC 1.3.1.2). Catalysed by dihydropyrimidine dehydrogenase (NADP+): dpydb (116057757).
2) 5,6-Dihydrouracil <=> 3-Ureidopropionate. 5,6-Dihydrouracil + H2O <=> 3-Ureidopropionate (R02269, EC 3.5.2.2). Catalysed by dihydropyrimidinase: dpys (116066551).
3) 3-Ureidopropionate <=> beta-Alanine. 3-Ureidopropionate + H2O <=> beta-Alanine + CO2 + Ammonia (R00905, EC 3.5.1.6). Catalysed by beta-ureidopropionase: upb1 (116050515).
4) New starting compound: Thymine <=> (R)-5,6-Dihydrothymine. (R)-5,6-Dihydrothymine + NADP+ <=> Thymine + NADPH + H+ (R01415, EC 1.3.1.2). Catalysed by dihydropyrimidine dehydrogenase (NADP+): dpydb.
5) (R)-5,6-Dihydrothymine <=> (R)-3-Ureidoisobutyrate. (R)-5,6-Dihydrothymine + H2O <=> (R)-3-Ureidoisobutyrate (R03055, EC 3.5.2.2). Catalysed by dihydropyrimidinase: dpys.
6) (R)-3-Ureidoisobutyrate <=> (R)-3-Amino-2-methylpropanoate. (R)-3-Ureidoisobutyrate + H2O <=> (R)-3-Amino-2-methylpropanoate + CO2 + Ammonia (R04666, EC 3.5.1.6). Catalysed by beta-ureidopropionase: upb1.
